KBase model GCF_000092045.1: Carbon fixation in photosynthetic organisms
Organism: Rhizobium etli CFN 42
3 reactions and 5 genes.
The model file names no subsystems; reactions are grouped by the subsystem or pathway that their identifiers have in BiGG, VMH, KEGG or MetaCyc, so a group may be only a fragment of its pathway.

1. Sedoheptulose 1,7-bisphosphate D-glyceraldehyde-3-phosphate-lyase, EC 4.1.2.-, 4.1.2.13
   Sedoheptulose 1,7-bisphosphate <-> Glycerone-phosphate + D-Erythrose4-phosphate  (cytosol)
   Genes: RHE_RS17895

2. D-Fructose 6-phosphate:D-glyceraldehyde-3-phosphate glycolaldehyde transferase, EC 2.2.1.1
   D-fructose-6-phosphate + Glyceraldehyde3-phosphate <-> D-Xylulose5-phosphate + D-Erythrose4-phosphate  (cytosol)
   Genes: RHE_RS17865 or RHE_RS12245 or RHE_RS12250

3. D-fructose-6-phosphate D-erythrose-4-phosphate-lyase (adding phosphate; acetyl-phosphate-forming), EC 4.1.2.22
   Phosphate + D-fructose-6-phosphate -> H2O + Acetylphosphate + D-Erythrose4-phosphate  (cytosol)
   Genes: RHE_RS17590